40518.13 (emmamglass/ProbioticsAndWomensHealth): genome-scale metabolic model of Ruminococcus bromii
File 40518.13.sbml in the GitHub repository emmamglass/ProbioticsAndWomensHealth.

The model has 839 reactions, 896 metabolites and 585 genes. Metabolites by compartment: cytosol 847, extracellular 49.
The model file names no subsystems; reactions are grouped by the subsystem or pathway that their identifiers have in BiGG, VMH, KEGG or MetaCyc, so a group may be only a fragment of its pathway.

Subsystems (reactions, genes):
- Reactions with no subsystem: 91, 102
- Purine metabolism: 58, 68
- Exchange and demand reactions: 50, 0
- Transport: 41, 0
- Pyrimidine metabolism: 40, 36
- Fatty acid biosynthesis: 33, 17
- Glycolysis / Gluconeogenesis: 23, 27
- Phenylalanine, tyrosine and tryptophan biosynthesis: 19, 23
- Glycine, serine and threonine metabolism: 18, 18
- Cysteine and methionine metabolism: 17, 27
- Arginine and proline metabolism: 17, 16
- Porphyrin and chlorophyll metabolism: 17, 19
- Amino sugar and nucleotide sugar metabolism: 17, 19
- Valine, leucine and isoleucine biosynthesis: 16, 9
- One carbon pool by folate: 14, 11
- Glycerophospholipid metabolism: 14, 9
- Nicotinate and nicotinamide metabolism: 14, 15
- Pantothenate and CoA biosynthesis: 13, 12
- Terpenoid backbone biosynthesis: 12, 8
- Alanine, aspartate and glutamate metabolism: 12, 20
- Lysine biosynthesis: 12, 17
- Ubiquinone and other terpenoid-quinone biosynthesis: 11, 9
- Tryptophan metabolism: 10, 4
- Fructose and mannose metabolism: 10, 11
- Histidine metabolism: 10, 11
- Starch and sucrose metabolism: 10, 19
- Pentose phosphate pathway: 9, 10
- Thiamine metabolism: 9, 9
- Propanoate metabolism: 9, 7
- Galactose metabolism: 8, 9
- Pyruvate metabolism: 8, 11
- Phenylalanine metabolism: 8, 7
- Peptidoglycan biosynthesis: 8, 10
- Methane metabolism: 7, 9
- Folate biosynthesis: 7, 6
- Vitamin B6 metabolism: 7, 4
- Citrate cycle (TCA cycle): 7, 6
- Benzoate degradation: 6, 5
- Valine, leucine and isoleucine degradation: 6, 3
- Drug metabolism - other enzymes: 6, 5
- Glucosinolate biosynthesis: 6, 1
- Selenocompound metabolism: 5, 20
- Chlorocyclohexane and chlorobenzene degradation: 5, 2
- Glycerolipid metabolism: 5, 7
- Chloroalkane and chloroalkene degradation: 5, 4
- Fatty Acid Degradation: 5, 3
- Sulfur metabolism: 4, 6
- Nitrogen metabolism: 4, 7
- Riboflavin metabolism: 4, 6
- Primary bile acid biosynthesis: 4, 2
- Glyoxylate and dicarboxylate metabolism: 3, 7
- Aminobenzoate degradation: 3, 3
- D-Alanine metabolism: 3, 6
- Taurine and hypotaurine metabolism: 3, 3
- D-Glutamine and D-glutamate metabolism: 3, 4
- fatty acid beta-oxidation II (peroxisome): 3, 1
- gibberellin biosynthesis II (early C-3 hydroxylation): 3, 0
- Aminoacyl-tRNA biosynthesis: 2, 4
- Carbon fixation in photosynthetic organisms: 2, 3
- Lipopolysaccharide biosynthesis: 2, 2
- Naphthalene degradation: 2, 2
- Tyrosine metabolism: 2, 2
- Butirosin and neomycin biosynthesis: 2, 2
- molybdenum cofactor biosynthesis: 2, 4
- Biotin metabolism: 2, 2
- beta-Alanine metabolism: 2, 2
- Cyanoamino acid metabolism: 2, 1
- Streptomycin biosynthesis: 2, 2
- Pentose and glucuronate interconversions: 2, 2
- capsaicin biosynthesis: 2, 0
- Biosynthesis of ansamycins: 1, 2
- glycerol degradation V: 1, 2
- Phosphonate and phosphinate metabolism: 1, 1
- Butanoate metabolism: 1, 1
- D-Arginine and D-ornithine metabolism: 1, 1
- Glutathione metabolism: 1, 1
- N-Glycan biosynthesis: 1, 2
- superpathway of seleno-compound metabolism: 1, 1
- Biosynthesis of unsaturated fatty acids: 1, 4
- Penicillin and cephalosporin biosynthesis: 1, 1
- Styrene degradation: 1, 1
- Limonene and pinene degradation: 1, 1
- Caprolactam degradation: 1, 1
- Phenylpropanoid biosynthesis: 1, 1
- Ether lipid metabolism: 1, 1
- beta-alanine biosynthesis II: 1, 1
- Metabolism of xenobiotics by cytochrome P450: 1, 1
- L-leucine degradation I: 1, 0
- 9-decynoate biosynthesis: 1, 0
- L-methionine biosynthesis IV (archaea): 1, 0
- mevalonate pathway II (archaea): 1, 0
- nitrate reduction I (denitrification): 1, 0
- iron reduction and absorption: 1, 0
- 4-aminophenol degradation: 1, 0
- pyrimidine deoxyribonucleosides salvage: 1, 0
- gibberellin biosynthesis IV (Gibberella fujikuroi): 1, 0
- superpathway of phospholipid biosynthesis I (bacteria): 1, 0
- L-lysine biosynthesis I: 1, 0
- indole-3-acetate degradation: 1, 0
- Monoterpenoid biosynthesis: 1, 0
- rubber biosynthesis: 1, 0
- L-cysteine biosynthesis III (from L-homocysteine): 1, 0
- nitrite-dependent anaerobic methane oxidation: 1, 0
- Lysine degradation: 1, 0
- superpathway of branched chain amino acid biosynthesis: 1, 0
- nitrate reduction V (assimilatory): 1, 0
- Bisphenol degradation: 1, 0
- poly(ribitol phosphate) wall teichoic acid biosynthesis I (B. subtilis): 1, 0
- enterobacterial common antigen biosynthesis: 1, 0
- 1,3-propanediol biosynthesis (engineered): 1, 0
- nitrogen fixation II (flavodoxin): 1, 0

Biomass reaction Biomass Reaction: 0.4 Protein biosynthesis + 0.15 RNA transcription + 0.05 DNA replication + 0.05 Lipid + 0.2 Cell Wall polymer + 0.2 Cofactor Pool + 20 H2O + 20 ATP => Biomass + 20 ADP + 20 Phosphate